One subsystem of EMBL GEMs Ruminococcus flavefaciens FD 1, a genome-scale metabolic model of Ruminococcus flavefaciens FD 1: 3 reactions and 2 genes.
The model file names no subsystems; reactions are grouped by the subsystem or pathway that their identifiers have in BiGG, VMH, KEGG or MetaCyc, so a group may be only a fragment of its pathway.

1. Acetylornithine deacetylase, EC 3.5.1.14, 3.5.1.16
   N2-Acetyl-L-ornithine + H2O → Acetate + L Ornithine  (cytosol)

2. Ornithine carbamoyltransferase, EC 2.1.3.3
   Carbamoyl phosphate + L Ornithine ⇌ L-Citrulline + H+ + Phosphate  (cytosol)
   Genes: WP_009986791.1

3. Phosphoribosyl AMP cyclohydrolase, EC 3.5.4.19
   H+ + H2O + 1-(5-Phosphoribosyl)-AMP → 1-(5-Phosphoribosyl)-5-[(5-phosphoribosylamino)methylideneamino]imidazole-4-carboxamide  (cytosol)
   Genes: WP_080550518.1

Genes: WP_009986791.1, WP_080550518.1

Subsystem: Amino acids and related molecules